Pathway: Homologous recombination - Achromobacter sp. AONIH1
KEGG pathway achr03440
Organism: Achromobacter sp. AONIH1 (Prokaryotes > Bacteria > Betaproteobacteria > Achromobacter)
The steps and any description are KEGG's general ones. This genome's genes are matched to them by orthology.
Class: Genetic Information Processing > Replication and repair

Genes:
  recJ (C2U31_23695): single-stranded-DNA-specific exonuclease RecJ [K07462; EC 3.1.-.-]
  C2U31_04130: single-stranded DNA-binding protein [K03111]
  C2U31_00960: single-stranded DNA-binding protein [K03111]
  C2U31_10050: single-stranded DNA-binding protein [K03111]
  C2U31_10830: single-stranded DNA-binding protein [K03111]
  recO (C2U31_13095): DNA repair protein RecO [K03584]
  C2U31_27790: recombination protein RecR [K06187]
  recA (C2U31_14845): recombinase RecA [K03553]
  C2U31_14530: DNA polymerase I [K02335; EC 2.7.7.7]
  C2U31_09765: Holliday junction branch migration protein RuvA [K03550]
  C2U31_09750: Holliday junction branch migration DNA helicase RuvB [K03551; EC 5.6.2.4]
  C2U31_09770: crossover junction endodeoxyribonuclease RuvC [K01159; EC 3.1.21.10]
  C2U31_04815: transcriptional regulator [K03655; EC 5.6.2.4]
  C2U31_20730: ATP-dependent DNA helicase RecG [K03655; EC 5.6.2.4]
  C2U31_15750: DNA polymerase III subunit alpha [K02337; EC 2.7.7.7]
  C2U31_04930: DNA polymerase III subunit beta [K02338; EC 2.7.7.7]
  C2U31_27800: DNA polymerase III subunit gamma/tau [K02343; EC 2.7.7.7]
  C2U31_15950: DNA polymerase III subunit delta [K02340; EC 2.7.7.7]
  holB (C2U31_18500): DNA polymerase III subunit delta' [K02341; EC 2.7.7.7]
  C2U31_08335: DNA polymerase III subunit epsilon [K02342; EC 2.7.7.7]
  C2U31_28010: DNA polymerase III subunit epsilon [K02342; EC 2.7.7.7]
  C2U31_13130: DNA polymerase III subunit chi [K02339; EC 2.7.7.7]
  C2U31_06880: primosomal protein N' [K04066; EC 5.6.2.4]
  C2U31_14690: primosomal replication protein N [K02686]
